KBase model GCF_000091305.1: One carbon pool by folate
Organism: Streptomyces scabiei 87.22
7 reactions and 9 genes.
The model file names no subsystems; reactions are grouped by the subsystem or pathway that their identifiers have in BiGG, VMH, KEGG or MetaCyc, so a group may be only a fragment of its pathway.

reaction | equation | compartment | EC | gene rule | PMID
rxn00910_c0: 5-methyltetrahydrofolate:NADP+ oxidoreductase | NADP + 5-Methyltetrahydrofolate ⇌ NADPH + H+ + 5-10-Methylenetetrahydrofolate | cytosol | 1.5.1.20 | SCAB_RS32385 and SCAB_RS03275 | -
rxn00907_c0: 5,10-methylenetetrahydrofolate:NADP+ oxidoreductase | NADP + 5-10-Methylenetetrahydrofolate ⇌ NADPH + 5-10-Methenyltetrahydrofolate | cytosol | 1.5.1.5 | SCAB_RS16925 and SCAB_RS03240 | -
rxn01211_c0: 5,10-Methenyltetrahydrofolate 5-hydrolase(decyclizing) | H2O + 5-10-Methenyltetrahydrofolate ⇌ H+ + 10-Formyltetrahydrofolate | cytosol | 3.5.4.9 | SCAB_RS16925 and SCAB_RS03240 | -
rxn04954_c0: 5-methyltetrahydrofolate:NAD+ oxidoreductase | NAD + 5-Methyltetrahydrofolate ⇌ NADH + H+ + 5-10-Methylenetetrahydrofolate | cytosol | 1.5.1.20 | SCAB_RS32385 and SCAB_RS03275 | -
rxn01653_c0: 5-Formyltetrahydrofolate cyclo-ligase (ADP-forming) | ATP + 5-Formyltetrahydrofolate → ADP + Phosphate + 5-10-Methenyltetrahydrofolate | cytosol | 6.3.3.2 | SCAB_RS25330 | -
rxn00686_c0: 5,6,7,8-Tetrahydrofolate:NADP+ oxidoreductase | NADP + Tetrahydrofolate ⇌ NADPH + H+ + Dihydrofolate | cytosol | 1.5.1.3 | SCAB_RS01415 and SCAB_RS28025 and SCAB_RS01600 and SCAB_RS08020 | -
rxn01602_c0: Dihydrofolate:NADP+ oxidoreductase | NADP + Dihydrofolate ⇌ NADPH + H+ + Folate | cytosol | 1.5.1.3 | SCAB_RS01415 and SCAB_RS28025 and SCAB_RS01600 and SCAB_RS08020 | -